Histidine metabolism in Lentilactobacillus parabuchneri DSM 5707 = NBRC 107865
Subsystem of Lactobacillus parabuchneri DSM 5707 = NBRC 107865 (Tjmoutinho/Lactobacillus), a genome-scale metabolic model of Lentilactobacillus parabuchneri DSM 5707 = NBRC 107865. It holds 13 reactions and 11 genes.
The model file names no subsystems; reactions are grouped by the subsystem or pathway that their identifiers have in BiGG, VMH, KEGG or MetaCyc, so a group may be only a fragment of its pathway.

reaction | equation | compartment | EC | gene rule | PMID
5-Amino-2-oxopentanoate:2-oxoglutarate aminotransferase | 2-Oxoglutarate + L-histidinol-phosphate ⇌ L-Glutamate + imidazole acetol-phosphate | cytosol | 2.6.1.9 | 1423784_._4_._peg_._2240 | -
N-Formimino-L-glutamate formiminohydrolase | L-Glutamate + Formamide → H2O + N-Formimino-L-glutamate | cytosol | 3.5.3.8 | 1423784_._4_._peg_._1831 | -
5-Formiminotetrahydrofolate:L-glutamate N-formiminotransferase | L-Glutamate + 5-Formiminotetrahydrofolate ⇌ Tetrahydrofolate + N-Formimino-L-glutamate | cytosol | 2.1.2.5 | 1423784_._4_._peg_._363 | -
L-Histidinol-phosphate phosphohydrolase | H2O + L-histidinol-phosphate → Phosphate + L-Histidinol | cytosol | 3.1.3.15 | 1423784_._4_._peg_._2250 | -
L-Histidinol:NAD+ oxidoreductase | NAD + L-Histidinol ⇌ NADH + H+ + L-Histidinal | cytosol | 1.1.1.23 | 1423784_._4_._peg_._2072 or 1423784_._4_._peg_._2072 | -
L-Histidinal:NAD+ oxidoreductase | H2O + NAD + L-Histidinal → NADH + 2 H+ + L-Histidine | cytosol | 1.1.1.23 | 1423784_._4_._peg_._2072 or 1423784_._4_._peg_._2072 | -
beta-Alanyl-N(pai)-methyl-L-histidine hydrolase | H2O + Anserine ⇌ beta-Alanine + 1-Methylhistidine | cytosol | 3.4.13.20, 3.4.13.5 | 1423784_._4_._peg_._171 | -
N-Formyl-L-aspartate amidohydrolase | H2O + N-Formyl-L-aspartate ⇌ L-Aspartate + Formate | cytosol | 3.5.1.15, 3.5.1.8 | 1423784_._4_._peg_._500 | -
Phosphoribosyl-ATP pyrophosphohydrolase | H2O + Phosphoribosyl-ATP → PPi + 2 H+ + Phosphoribosyl-AMP | cytosol | 3.6.1.31 | 1423784_._4_._peg_._2241 | -
1-(5-phospho-D-ribosyl)-AMP 1,6-hydrolase | H2O + Phosphoribosyl-AMP ⇌ phosphoribosylformiminoaicar-phosphate | cytosol | 3.5.4.19 | 1423784_._4_._peg_._2241 | -
N-(5'-Phospho-D-ribosylformimino)-5-amino-1- (5''-phospho-D-ribosyl)-4-imidazolecarboxamide ketol-isomerase | H+ + phosphoribosylformiminoaicar-phosphate ⇌ phosphoribulosylformimino-AICAR-phosphate | cytosol | 5.3.1.16 | 1423784_._4_._peg_._2244 | -
Imidazole-glycerol-3-phosphate synthase | L-Glutamine + phosphoribulosylformimino-AICAR-phosphate → L-Glutamate + 2 H+ + D-erythro-imidazol-glycerol-phosphate + AICAR | cytosol | 2.4.2.-, 4.1.3.-, 4.3.2.10 | 1423784_._4_._peg_._2243 | -
D-erythro-1-(Imidazol-4-yl)glycerol 3-phosphate hydro-lyase | D-erythro-imidazol-glycerol-phosphate → H2O + imidazole acetol-phosphate | cytosol | 4.2.1.19 | 1423784_._4_._peg_._2246 | -